A KEGG organism pathway
Organism: Serratia sp. NGAS9 (Prokaryotes > Bacteria > Enterobacteria > Serratia)
Genes are placed on KEGG's reference pathway by orthology. The organism may not use every step.
Only part of this genome's gene assignments is listed here.

[Reactions]
* 7-Methyl-3-oxo-6-octenoyl-CoA => 5-Methylhex-4-enoyl-CoA. 7-Methyl-3-oxo-6-octenoyl-CoA + CoA <=> 5-Methylhex-4-enoyl-CoA + Acetyl-CoA (R08091, EC 2.3.1.16). Catalysed by acetyl-CoA acyltransferase: fadA (GUC32_01165), fadI (GUC32_17360).
* (2E)-5-Methylhexa-2,4-dienoyl-CoA => 3-Hydroxy-5-methylhex-4-enoyl-CoA. (2E)-5-Methylhexa-2,4-dienoyl-CoA + H2O <=> 3-Hydroxy-5-methylhex-4-enoyl-CoA (R08093, EC 4.2.1.17). Catalysed by enoyl-CoA hydratase: GUC32_15215; 3-hydroxyacyl-CoA dehydrogenase / enoyl-CoA hydratase / 3-hydroxybutyryl-CoA epimerase: fadJ (GUC32_17355); 3-hydroxyacyl-CoA dehydrogenase / enoyl-CoA hydratase / 3-hydroxybutyryl-CoA epimerase / enoyl-CoA isomerase: fadB (GUC32_01170).
* 3-Hydroxy-5-methylhex-4-enoyl-CoA => 5-Methyl-3-oxo-4-hexenoyl-CoA. 3-Hydroxy-5-methylhex-4-enoyl-CoA + NAD+ <=> 5-Methyl-3-oxo-4-hexenoyl-CoA + NADH + H+ (R08094, EC 1.1.1.35). Catalysed by 3-hydroxyacyl-CoA dehydrogenase / enoyl-CoA hydratase / 3-hydroxybutyryl-CoA epimerase: fadJ; 3-hydroxyacyl-CoA dehydrogenase / enoyl-CoA hydratase / 3-hydroxybutyryl-CoA epimerase / enoyl-CoA isomerase: fadB.
* 5-Methyl-3-oxo-4-hexenoyl-CoA => 3-Methylcrotonyl-CoA. 5-Methyl-3-oxo-4-hexenoyl-CoA + CoA <=> 3-Methylcrotonyl-CoA + Acetyl-CoA (R08095, EC 2.3.1.16). Catalysed by acetyl-CoA acyltransferase: fadA, fadI.
* cis-2-Methyl-5-isopropylhexa-2,5-dienoyl-CoA => 3-Hydroxy-2,6-dimethyl-5-methylene-heptanoyl-CoA. cis-2-Methyl-5-isopropylhexa-2,5-dienoyl-CoA + H2O <=> 3-Hydroxy-2,6-dimethyl-5-methylene-heptanoyl-CoA (R06411, EC 4.2.1.17). Catalysed by enoyl-CoA hydratase: GUC32_15215; 3-hydroxyacyl-CoA dehydrogenase / enoyl-CoA hydratase / 3-hydroxybutyryl-CoA epimerase: fadJ; 3-hydroxyacyl-CoA dehydrogenase / enoyl-CoA hydratase / 3-hydroxybutyryl-CoA epimerase / enoyl-CoA isomerase: fadB.
* trans-2-Methyl-5-isopropylhexa-2,5-dienoyl-CoA => 3-Hydroxy-2,6-dimethyl-5-methylene-heptanoyl-CoA. trans-2-Methyl-5-isopropylhexa-2,5-dienoyl-CoA + H2O <=> 3-Hydroxy-2,6-dimethyl-5-methylene-heptanoyl-CoA (R06412, EC 4.2.1.17). Catalysed by enoyl-CoA hydratase: GUC32_15215; 3-hydroxyacyl-CoA dehydrogenase / enoyl-CoA hydratase / 3-hydroxybutyryl-CoA epimerase: fadJ; 3-hydroxyacyl-CoA dehydrogenase / enoyl-CoA hydratase / 3-hydroxybutyryl-CoA epimerase / enoyl-CoA isomerase: fadB.

Name of this pathway: Pinene, camphor and geraniol degradation - Serratia sp. NGAS9
KEGG pathway sern00907
Class: Metabolism > Metabolism of terpenoids and polyketides
